Organism: Saccharomyces cerevisiae S288C
Source: YMDB

Proteins:
Probable 1-acyl-sn-glycerol-3-phosphate acyltransferase (SLC1, YDL052C, P33333); Glycerol-3-phosphate O-acyltransferase 1 (GPT1, YBL011W, P32784); Glycerol-3-phosphate O-acyltransferase 2 (GPT2, YKR067W, P36148); Lysophospholipid acyltransferase (ALE1, YOR175C, Q08548); CDP-diacylglycerol--glycerol-3-phosphate 3-phosphatidyltransferase (PGS1, YCL004W, P25578); Phosphatidate cytidylyltransferase (CDS1, YBR029C, P38221); Cardiolipin synthase (CRD1, YDL142C, Q07560); Lipase 5 (TGL5, YOR081C, Q12043); Lipase 4 (TGL4, YKR089C, P36165); Phosphatidylglycerophosphatase GEP4, mitochondrial (GEP4, YHR100C, P38812); Taz1p (N1NWI7); Cld1p (N1P9W4); Mitochondrial distribution and morphology protein 35 (MDM35, YKL053C-A, O60200); Mitochondrial distribution and morphology protein 10 (MDM10, YAL010C, P18409); Maintenance of mitochondrial morphology protein 1 (MMM1, YLL006W, P41800); Mitochondrial distribution and morphology protein 34 (MDM34, YGL219C, P53083); Phosphatidate cytidylyltransferase, mitochondrial (TAM41, YGR046W, P53230); Protein UPS1, mitochondrial (UPS1, YLR193C, Q05776); Lysophosphatidic acid:oleoyl-CoA acyltransferase 1 (LOA1, YPR139C, Q06508); Mitochondrial distribution and morphology protein 12 (MDM12, YOL009C, Q92328)

Metabolites:
Coenzyme A; Glycerol 3-phosphate; Pyrophosphate; LPA(16:0/0:0); Cytidine triphosphate; Palmityl-CoA; Dihydroxyacetone phosphate; Cytidine monophosphate; NADPH; NADP; hexadec-2-enoyl-CoA; palmitoyl-CoA; hydron; water; phosphate; PA(16:0/16:1(9Z)); CL(10:0/14:1(9Z)/22:1(9Z)/26:1(11Z)); 1-MLCL(0:0/16:0/16:0/16:0); 2-MLCL(16:0/16:0/16:0/0:0); CDP-DG(10:0/14:1(9Z)); CDP-DG(22:1(9Z)/26:1(11Z)); PA(10:0/14:1(9Z)); PGP(16:0/16:0); PG(16:0/16:0); Glycerone phosphate

Reactions of these enzymes among the pathway's metabolites:
1. PA(10:0/14:1(9Z)) + Hydrogen Ion + Cytidine triphosphate => Pyrophosphate + CDP-DG(10:0/14:1(9Z)); enzyme: Phosphatidate cytidylyltransferase (CDS1), Phosphatidate cytidylyltransferase, mitochondrial (TAM41)
2. CDP-DG(10:0/14:1(9Z)) + Glycerol 3-phosphate => PGP(16:0/16:0) + Hydrogen Ion + Cytidine monophosphate; enzyme: CDP-diacylglycerol--glycerol-3-phosphate 3-phosphatidyltransferase (PGS1)
3. PGP(16:0/16:0) + water => phosphate + PG(16:0/16:0); enzyme: Phosphatidylglycerophosphatase GEP4, mitochondrial (GEP4)
4. PG(16:0/16:0) + CDP-DG(22:1(9Z)/26:1(11Z)) => Cytidine monophosphate + Hydrogen Ion + CL(10:0/14:1(9Z)/22:1(9Z)/26:1(11Z)); enzyme: Cardiolipin synthase (CRD1)
5. CL(10:0/14:1(9Z)/22:1(9Z)/26:1(11Z)) => 1-MLCL(0:0/16:0/16:0/16:0); enzyme: Cld1p (N1P9W4)
6. 2-MLCL(16:0/16:0/16:0/0:0) => CL(10:0/14:1(9Z)/22:1(9Z)/26:1(11Z)); enzyme: Taz1p (N1NWI7)

Pathway: Cardiolipin Biosynthesis CL(10:0/14:1(9Z)/22:1(9Z)/26:1(11Z)) (PW004734)